One subsystem of Stanieria-Cyanosphaera (paromita98/RECONSTRUCTION-OF-GENOME-SCALE-METABOLIC-MODEL), a genome-scale metabolic model of Stanieria cyanosphaera: 8 reactions and 1 gene.

1. 1,2-Ethanediol:NAD+ oxidoreductase, EC 1.1.1.77
   NAD + 1,2-Ethanediol <=> H+ + NADH + Glycolaldehyde  (cytosol)
   Genes: NC_019748_1_3754502_3757075

2. Propane-1,2-diol:NAD+ oxidoreductase, EC 1.1.1.77
   NAD + 1,2-Propanediol <=> H+ + NADH + L-Lactaldehyde  (cytosol)
   Genes: NC_019748_1_3754502_3757075

3. (S)-Propane-1,2-diol:NAD+ oxidoreductase, EC 1.1.1.77
   NAD + (2S)-propane-1,2-diol <=> H+ + NADH + L-Lactaldehyde  (cytosol)
   Genes: NC_019748_1_3754502_3757075

4. (R)-Propane-1,2-diol:NAD+ oxidoreductase, EC 1.1.1.77
   NAD + (R)-1,2-Propanediol <=> H+ + NADH + D-Lactaldehyde  (cytosol)
   Genes: NC_019748_1_3754502_3757075

5. L-Rhamnofuranose:NAD+ 1-oxidoreductase, EC 1.1.1.173
   NAD + L-Rhamnofuranose <=> H+ + NADH + L-Rhamno-1,4-lactone  (cytosol)

6. L-rhamno-1,4-lactone lactonohydrolase, EC 3.1.1.65
   H2O + L-Rhamno-1,4-lactone <=> H+ + L-Rhamnonate  (cytosol)

7. L-fucose:NAD+ 1-oxidoreductase, EC 1.1.1.173
   NAD + L-Fucose <=> H+ + NADH + L-Fucono-1,5-lactone  (cytosol)

8. L-fuconolactone hydrolase, EC 3.1.1.65
   H2O + L-Fucono-1,5-lactone => H+ + L-Fuconate  (cytosol)

Subsystem: FUCDEGRA-NP